alpha-Linolenic acid metabolism in Ruminococcus sp. CAG:579 (metagenomic species pangenome msp_0481)
Subsystem of Gut microbiome atlas model msp_0481, a genome-scale metabolic model of Ruminococcus sp. CAG:579 (metagenomic species pangenome msp_0481). It holds 3 reactions.
The model file names no subsystems; reactions are grouped by the subsystem or pathway that their identifiers have in BiGG, VMH, KEGG or MetaCyc, so a group may be only a fragment of its pathway.

1. rxn07679, EC 4.2.1.17, 4.2.1.74
   H2O + trans-2-Enoyl-OPC8-CoA → 3-Hydroxy-OPC8-CoA  (cytosol)

2. rxn07683, EC 4.2.1.17, 4.2.1.74
   H2O + trans-2-Enoyl-OPC6-CoA → 3-Hydroxy-OPC6-CoA  (cytosol)

3. rxn07687, EC 4.2.1.17, 4.2.1.74
   H2O + trans-2-Enoyl-OPC4-CoA → 3-Hydroxy-OPC4-CoA  (cytosol)